947033.5 (emmamglass/ProbioticsAndWomensHealth): Nicotinate and nicotinamide metabolism
Organism: Legionella steelei
20 reactions and 28 genes.
The model file names no subsystems; reactions are grouped by the subsystem or pathway that their identifiers have in BiGG, VMH, KEGG or MetaCyc, so a group may be only a fragment of its pathway.
Gene identifiers with a prefix, such as lcj:NCTC11976_03000, appear to be sequence matches in KEGG and can belong to other species.

- NAD + NADPH <=> NADH + NADP in the cytosol. Nad(P)(+) Transhydrogenase (B-Specific) (EC 1.6.1.1, 1.6.1.2, 1.6.1.3), encoded by lcj:NCTC11976_03000 or lcj:NCTC11976_02998 or lcj:NCTC11976_02999.
- H2O + NAD => AMP + 2 H+ + Nicotinamide ribonucleotide in the cytosol. NAD diphosphatase (EC 3.6.1.22, 3.6.1.9), encoded by mpa:MAP_3299c or lcj:NCTC11976_00123 or slo:Shew_1203.
- Nicotinamide ribonucleotide + H2O <=> N-Ribosylnicotinamide + Phosphate in the cytosol. Nicotinamide ribonucleotide phosphohydrolase (EC 3.1.3.5), encoded by mdv:C5Q96_06450 or lcj:NCTC11976_01951 or pcay:FRD00_28655 or bana:BARAN1_0251.
- H2O + N-Ribosylnicotinamide => Nicotinamide + beta-D-Ribofuranose + H+ in the cytosol. N-ribosylnicotinamide ribohydrolase (EC 3.2.2.-, 3.2.2.1), encoded by cek:D0B88_01565.
- H2O + Nicotinamide <=> NH3 + Niacin in the cytosol. Nicotinamidase (EC 3.5.1.19, 3.5.1.4), encoded by lsh:CAB17_08240.
- PPi + Nicotinate ribonucleotide <=> PRPP + Niacin in the cytosol. Nicotinate Phosphoribosyltransferase (EC 2.4.2.11), encoded by aaxa:NCTC10138_01451 or lcj:NCTC11976_01570.
- Nicotinate D-ribonucleoside + Phosphate <=> H+ + Niacin + Ribose 1-phosphate in the cytosol. Nicotinate D-ribonucleoside:orthophosphate ribosyltransferase (EC 2.4.2.1), encoded by apv:Apar_0977.
- Phosphate + N-Ribosylnicotinamide <=> H+ + Nicotinamide + Ribose 1-phosphate in the cytosol. N-Ribosylnicotinamide:orthophosphate ribosyltransferase (EC 2.4.2.1), encoded by apv:Apar_0977.
- ATP + Nicotinamide ribonucleotide <=> NAD + PPi in the cytosol. Atp:Nicotinamide-Nucleotide Adenylyltransferase, Nucleus (EC 2.7.7.1, 2.7.7.18), encoded by bdq:CIK05_15660 or lcj:NCTC11976_02008.
- H2O + Nicotinamide ribonucleotide <=> NH3 + Nicotinate ribonucleotide in the cytosol. Nicotinamide-D-ribonucleotide amidohydrolase (EC 3.5.1.42), encoded by lcj:NCTC11976_01910 or llg:44548918_00508.
- Nicotinate ribonucleotide + H2O => Nicotinate D-ribonucleoside + Phosphate in the cytosol. Nicotinate D-ribonucleotide phosphohydrolase (EC 3.1.3.5), encoded by mdv:C5Q96_06450 or lcj:NCTC11976_01951 or pcay:FRD00_28655 or bana:BARAN1_0251.
- H2O + Deamido-NAD <=> AMP + 2 H+ + Nicotinate ribonucleotide in the cytosol. Deamino-NAD+ nucleotidohydrolase (EC 3.6.1.22, 3.6.1.9), encoded by mpa:MAP_3299c or lcj:NCTC11976_00123 or slo:Shew_1203.
- ATP + Nicotinate ribonucleotide => PPi + Deamido-NAD in the cytosol. Atp:Nicotinamide-Nucleotide Adenylyltransferase, Nucleus (EC 2.7.7.1, 2.7.7.18), encoded by bdq:CIK05_15660 or lcj:NCTC11976_02008.
- Deamido-NAD + H2O + ATP + L-Glutamine => NAD + PPi + AMP + L-Glutamate + 2 H+ in the cytosol. Nad(+) Synthase (Glutamine-Hydrolysing) (EC 6.3.5.1), encoded by lhk:LHK_01269 or lcj:NCTC11976_01622.
- ATP + NAD <=> NADP + ADP + H+ in the cytosol. Rxnbwi-19.X (EC 2.7.1.23), encoded by lcj:NCTC11976_00365.
- O2 + L-Aspartate => H2O2 + Iminoaspartate in the cytosol. L-Aspartate Oxidase (EC 1.4.3.16), encoded by llo:LLO_2056.
- Glycerone-phosphate + Iminoaspartate => Quinolinate + 2 H2O + Phosphate + H+ in the cytosol. Quinolinate Synthase (EC 2.5.1.72), encoded by saga:M5M_19155 or lcj:NCTC11976_02790.
- N-Formyl maleamic acid + H2O <=> Maleamate + Formate + H+ in the cytosol. N-Formylmaleamic Acid Amidohydrolase (EC 3.5.1.106), encoded by sng:SNE_A16390.
- 2,6-Dihydroxypseudooxynicotine + H2O <=> 4-Methylaminobutyrate + H+ + 2,6-Dihydroxypyridine in the cytosol. 2,6-dihydroxypseudooxynicotinehydrolase (EC 3.7.1.-, 3.7.1.19), encoded by nca:Noca_0613.
- 2,6-Dihydroxypyridine + NADH + O2 + H+ => 2,3,6-Trihydroxypyridine + H2O + NAD in the cytosol. 2,6-dihydroxypyridine,NADH:oxygen oxidoreductase (3-hydroxylating) (EC 1.14.13.10), encoded by mvq:MYVA_5903.